One subsystem of ModelinRefCondition_allSinks (SystemsBioinformatics/cbmpy), a genome-scale metabolic model of an organism or community that the file does not name: 23 reactions.
The model file names no subsystems; reactions are grouped by the subsystem or pathway that their identifiers have in BiGG, VMH, KEGG or MetaCyc, so a group may be only a fragment of its pathway.

1. Phosphatidate phosphatase (n-C18_3)
   H2O + 1,2-dioctadec-6-9-12-trienoyl-sn-glycerol 3-phosphate -> Phosphate + 1,2-Diacyl-sn-glycerol (dioctadec-6-9-12-trienoyl, n-C18_3)  (cytosol)

2. UDPgalactose_1,2-diacylglycerol 3-beta-D-galactosyltransferase (n-C18_3)
   UDPgalactose + 1,2-Diacyl-sn-glycerol (dioctadec-6-9-12-trienoyl, n-C18_3) -> H+ + UDP + 1,2-Diacyl-3-beta-D-galactosyl-sn-glycerol (n-C18_3)  (cytosol)

3. digalactosyldiacylglycerol synthase (n-C18_3)
   UDPgalactose + 1,2-Diacyl-3-beta-D-galactosyl-sn-glycerol (n-C18_3) -> UDP + Digalactosyl-diacylglycerol(n-C18_3)  (cytosol)

4. Phosphatidate phosphatase (n-C18_1)
   H2O + 1,2-dioctadec-9-enoyl-sn-glycerol 3-phosphate -> Phosphate + 1,2-Diacyl-sn-glycerol (dioctadec-9-enoyl, n-C18_1)  (cytosol)

5. UDPgalactose_1,2-diacylglycerol 3-beta-D-galactosyltransferase (n-C18_1)
   UDPgalactose + 1,2-Diacyl-sn-glycerol (dioctadec-9-enoyl, n-C18_1) -> H+ + UDP + 1,2-Diacyl-3-beta-D-galactosyl-sn-glycerol (n-C18_1)  (cytosol)

6. digalactosyldiacylglycerol synthase (n-C18_1)
   UDPgalactose + 1,2-Diacyl-3-beta-D-galactosyl-sn-glycerol (n-C18_1) -> UDP + Digalactosyl-diacylglycerol(n-C18_1)  (cytosol)

7. Phosphatidate phosphatase (n-C18_4)
   H2O + 1,2-dioctadec-6-9-12-15-tetraenoyl-sn-glycerol 3-phosphate -> Phosphate + 1,2-Diacyl-sn-glycerol (dioctadec-6-9-12-15-tetraenoyl, n-C18_4)  (cytosol)

8. UDPgalactose_1,2-diacylglycerol 3-beta-D-galactosyltransferase (n-C18_4)
   UDPgalactose + 1,2-Diacyl-sn-glycerol (dioctadec-6-9-12-15-tetraenoyl, n-C18_4) -> H+ + UDP + 1,2-Diacyl-3-beta-D-galactosyl-sn-glycerol (n-C18_4)  (cytosol)

9. digalactosyldiacylglycerol synthase (n-C18_4)
   UDPgalactose + 1,2-Diacyl-3-beta-D-galactosyl-sn-glycerol (n-C18_4) -> UDP + Digalactosyl-diacylglycerol(n-C18_4)  (cytosol)

10. Phosphatidate phosphatase (n-C18_2)
   H2O + 1,2-dioctadec-9-12-dienoyl-sn-glycerol 3-phosphate -> Phosphate + 1,2-Diacyl-sn-glycerol (dioctadec-9-12-dienoyl, n-C18_2)  (cytosol)

11. UDPgalactose_1,2-diacylglycerol 3-beta-D-galactosyltransferase (n-C18_2)
   UDPgalactose + 1,2-Diacyl-sn-glycerol (dioctadec-9-12-dienoyl, n-C18_2) -> H+ + UDP + 1,2-Diacyl-3-beta-D-galactosyl-sn-glycerol (n-C18_2)  (cytosol)

12. digalactosyldiacylglycerol synthase (n-C18_2)
   UDPgalactose + 1,2-Diacyl-3-beta-D-galactosyl-sn-glycerol (n-C18_2) -> UDP + Digalactosyl-diacylglycerol(n-C18_2)  (cytosol)

13. UDPgalactose_1,2-diacylglycerol 3-beta-D-galactosyltransferase (n-C16_0)
   UDPgalactose + 1,2-Diacyl-sn-glycerol (dihexadecanoyl, n-C16_0) -> H+ + 1,2-Diacyl-3-beta-D-galactosyl-sn-glycerol (n-C16) + UDP  (cytosol)

14. digalactosyldiacylglycerol synthase (n-C16_0)
   UDPgalactose + 1,2-Diacyl-3-beta-D-galactosyl-sn-glycerol (n-C16) -> Digalactosyl-diacylglycerol(n-C16) + UDP  (cytosol)

15. UDPgalactose_1,2-diacylglycerol 3-beta-D-galactosyltransferase (n-C16_1)
   UDPgalactose + 1,2-Diacyl-sn-glycerol (dihexadec-9-enoyl, n-C16_1) -> H+ + UDP + 1,2-Diacyl-3-beta-D-galactosyl-sn-glycerol (n-C16_1)  (cytosol)

16. digalactosyldiacylglycerol synthase (n-C16_1)
   UDPgalactose + 1,2-Diacyl-3-beta-D-galactosyl-sn-glycerol (n-C16_1) -> UDP + Digalactosyl-diacylglycerol(n-C16_1)  (cytosol)

17. UDPgalactose_1,2-diacylglycerol 3-beta-D-galactosyltransferase (n-C18_1)
   UDPgalactose + 1,2-Diacyl-sn-glycerol (dioctadec-11-enoyl, n-C18_1) -> H+ + UDP + 1,2-Diacyl-3-beta-D-galactosyl-sn-glycerol (n-C18_1)  (cytosol)

18. digalactosyldiacylglycerol synthase (n-C18_1)
   UDPgalactose + 1,2-Diacyl-3-beta-D-galactosyl-sn-glycerol (n-C18_1) -> UDP + Digalactosyl-diacylglycerol(n-C18_1)  (cytosol)

19. UDPgalactose_1,2-diacylglycerol 3-beta-D-galactosyltransferase (n-C18_0)
   UDPgalactose + 1,2-Diacyl-sn-glycerol (dioctadecanoyl, n-C18_0) -> H+ + UDP + 1,2-Diacyl-3-beta-D-galactosyl-sn-glycerol (n-C18_0)  (cytosol)

20. digalactosyldiacylglycerol synthase (n-C18_0)
   UDPgalactose + 1,2-Diacyl-3-beta-D-galactosyl-sn-glycerol (n-C18_0) -> UDP + Digalactosyl-diacylglycerol(n-C18_0)  (cytosol)

21. Phosphatidate phosphatase (n-C18_3)
   H2O + 1,2-dioctadec-9-12-15-trienoyl-sn-glycerol 3-phosphate -> Phosphate + 1,2-Diacyl-sn-glycerol (dioctadec-9-12-15-trienoyl, n-C18_3)  (cytosol)

22. UDPgalactose_1,2-diacylglycerol 3-beta-D-galactosyltransferase (n-C18_3)
   UDPgalactose + 1,2-Diacyl-sn-glycerol (dioctadec-9-12-15-trienoyl, n-C18_3) -> H+ + UDP + 1,2-Diacyl-3-beta-D-galactosyl-sn-glycerol (n-C18_3)  (cytosol)

23. digalactosyldiacylglycerol synthase (n-C18_3)
   UDPgalactose + 1,2-Diacyl-3-beta-D-galactosyl-sn-glycerol (n-C18_3) -> UDP + Digalactosyl-diacylglycerol(n-C18_3)  (cytosol)

Subsystem: Galactolipids metabolism